Lplantarum.tcds.top4.gramPosN.cim8.manual (NoraBeier/cAAMsGEMs_of_SIHUMIx): PEP-dependent transporter
Organism: an organism or community that the file does not name
3 reactions and 6 genes.
The model file names no subsystems; reactions are grouped by the subsystem or pathway that their identifiers have in BiGG, VMH, KEGG or MetaCyc, so a group may be only a fragment of its pathway.

1. CELLBpts_2
   Cellobiose [extracellular space] + 2 H+ [cytosol] + Phosphoenolpyruvate [cytosol] → Cellobiose 6 phosphate C12H21O14P [cytosol] + Pyruvate [cytosol]
   Genes: lcl_CP039121_1_prot_155 or lcl_CP039121_1_prot_QMW82729_1_1238 or lcl_CP039121_1_prot_QMW84106_1_2692

2. MAN6Gpts
   H2O [cytosol] + 2(alpha-D-Mannosyl-6-phosphate)-D-glycerate [extracellular space] + Phosphoenolpyruvate [cytosol] → 2(alpha-D-Mannosyl-6-phosphate)-D-glycerate [cytosol] + Phosphate [cytosol] + Pyruvate [cytosol]

3. D-sorbitol transport via PEP:Pyr PTS
   Phosphoenolpyruvate [cytosol] + D-Sorbitol [extracellular space] → Pyruvate [cytosol] + D-Sorbitol 6-phosphate [cytosol]
   Genes: lcl_CP039121_1_prot_QMW81614_1_32 or (lcl_CP039121_1_prot_QMW82647_1_1148 and lcl_CP039121_1_prot_QMW82648_1_1149)

Genes: lcl_CP039121_1_prot_155, lcl_CP039121_1_prot_QMW82729_1_1238, lcl_CP039121_1_prot_QMW84106_1_2692, lcl_CP039121_1_prot_QMW81614_1_32, lcl_CP039121_1_prot_QMW82647_1_1148, lcl_CP039121_1_prot_QMW82648_1_1149